Pathway: Metabolic pathways - Nocardioides bizhenqiangii (part 7 of 7)
KEGG pathway nbi01100
Organism: Nocardioides bizhenqiangii (Prokaryotes > Bacteria > Actinomycetota > Nocardioides)
Derived from the reference map by orthology, which does not show that the pathway is active here.
Only part of this genome's gene assignments is listed here.

Further reactions:
  4-Aminobutyraldehyde <=> 4-Aminobutanoate. 4-Aminobutyraldehyde + NAD+ + H2O <=> 4-Aminobutanoate + NADH + H+ (R02549, EC 1.2.1.3). Catalysed by aldehyde dehydrogenase (NAD+): SHK19_09525, SHK19_12755, SHK19_15115, SHK19_16665, SHK19_17320.
  L-Noradrenaline <=> 3,4-Dihydroxymandelaldehyde. L-Noradrenaline + H2O + Oxygen <=> 3,4-Dihydroxymandelaldehyde + Ammonia + Hydrogen peroxide (R02532, EC 1.4.3.4). Catalysed by monoamine oxidase: SHK19_10090.
  3,4-Dihydroxymandelaldehyde <=> L-Adrenaline. L-Adrenaline + H2O + Oxygen <=> 3,4-Dihydroxymandelaldehyde + Methylamine + Hydrogen peroxide (R02919, EC 1.4.3.4). Catalysed by monoamine oxidase: SHK19_10090.
  L-Metanephrine <=> 3-Methoxy-4-hydroxyphenylglycolaldehyde. L-Metanephrine + H2O + Oxygen <=> 3-Methoxy-4-hydroxyphenylglycolaldehyde + Hydrogen peroxide + Methylamine (R04894, EC 1.4.3.4). Catalysed by monoamine oxidase: SHK19_10090.
  3,4-Dihydroxymandelaldehyde <=> 3,4-Dihydroxyphenylethyleneglycol. 3,4-Dihydroxyphenylethyleneglycol + NAD+ <=> 3,4-Dihydroxymandelaldehyde + NADH + H+ (R04880, EC 1.1.1.1). Catalysed by acetaldehyde dehydrogenase / alcohol dehydrogenase: SHK19_11000; alcohol dehydrogenase, propanol-preferring: SHK19_09460, SHK19_15645.
  L-Normetanephrine <=> 3-Methoxy-4-hydroxyphenylglycolaldehyde. L-Normetanephrine + H2O + Oxygen <=> 3-Methoxy-4-hydroxyphenylglycolaldehyde + Ammonia + Hydrogen peroxide (R04893, EC 1.4.3.4). Catalysed by monoamine oxidase: SHK19_10090.
  L-Glutamate 5-semialdehyde <=> L-Glutamate. L-Glutamate 5-semialdehyde + NAD+ + H2O <=> L-Glutamate + NADH + H+ (R00245, EC 1.2.1.88). Catalysed by 1-pyrroline-5-carboxylate dehydrogenase: pruA.
  3'-Phosphoadenylyl sulfate <=> Adenylyl sulfate. 3'-Phosphoadenylyl sulfate + H2O <=> Adenylyl sulfate + Orthophosphate (R00508, EC 3.1.3.7). Catalysed by 3'(2'), 5'-bisphosphate nucleotidase: SHK19_18030.
  D-Galactose <=> D-Tagatose (R13545, EC 5.3.1.4). Catalysed by L-arabinose isomerase: araA.
  UDP-L-arabinose <=> UDP-L-arabinofuranose (R09009, EC 5.4.99.9). Catalysed by UDP-galactopyranose mutase: glf.
  sn-Glycerol 3-phosphate <=> Glycerol. sn-Glycerol 3-phosphate + H2O <=> Glycerol + Orthophosphate (R00841, EC 3.1.3.21). Catalysed by glycerol-1-phosphatase: SHK19_10775.
  sn-Glycerol 3-phosphate <=> Glycerone phosphate. sn-Glycerol 3-phosphate + NAD+ <=> Glycerone phosphate + NADH + H+ (R00842, EC 1.1.1.94). Catalysed by glycerol-3-phosphate dehydrogenase (NAD(P)+): SHK19_07445.
  sn-Glycerol 3-phosphate <=> Glycerone phosphate. sn-Glycerol 3-phosphate + NADP+ <=> Glycerone phosphate + NADPH + H+ (R00844, EC 1.1.1.94). Catalysed by glycerol-3-phosphate dehydrogenase (NAD(P)+): SHK19_07445.
  sn-Glycerol 3-phosphate <=> Glycerol. ATP + Glycerol <=> ADP + sn-Glycerol 3-phosphate (R00847, EC 2.7.1.30). Catalysed by glycerol kinase: glpK (SHK19_11815).
  sn-Glycerol 3-phosphate <=> Glycerone phosphate. sn-Glycerol 3-phosphate + FAD <=> Glycerone phosphate + FADH2 (R00848, EC 1.1.5.3). Catalysed by glycerol-3-phosphate dehydrogenase: SHK19_11805, SHK19_21260.
  Acylglycerone phosphate <=> O-Alkylglycerone phosphate. Acylglycerone phosphate + Long-chain alcohol <=> O-Alkylglycerone phosphate + Long-chain acid anion (R04311, EC 2.5.1.26). Catalysed by alkyldihydroxyacetonephosphate synthase: SHK19_21250.
  1,2-Diacyl-sn-glycerol <=> Phosphatidate. ATP + 1,2-Diacyl-sn-glycerol <=> ADP + Phosphatidate (R02240, EC 2.7.1.107). Catalysed by diacylglycerol kinase (ATP): SHK19_11375.
  N-Acetyl-D-glucosamine 6-phosphate <=> D-Glucosamine 6-phosphate. N-Acetyl-D-glucosamine 6-phosphate + H2O <=> D-Glucosamine 6-phosphate + Acetate (R02059, EC 3.5.1.25). Catalysed by N-acetylglucosamine-6-phosphate deacetylase: nagA (SHK19_04405).
  cis-4-Hydroxy-D-proline <=> 1-Pyrroline-4-hydroxy-2-carboxylate. cis-4-Hydroxy-D-proline + Oxygen <=> 1-Pyrroline-4-hydroxy-2-carboxylate + Hydrogen peroxide (R04221, EC 1.4.3.3). Catalysed by D-amino-acid oxidase: SHK19_14515.
  1-Aminocyclopropane-1-carboxylate <=> 2-Oxobutanoate. 1-Aminocyclopropane-1-carboxylate + H2O <=> 2-Oxobutanoate + Ammonia (R00997, EC 3.5.99.7). Catalysed by 1-aminocyclopropane-1-carboxylate deaminase: SHK19_18510.
  5-Dehydro-4-deoxy-D-glucuronate <=> (4S)-4,6-Dihydroxy-2,5-dioxohexanoate (R04383, EC 5.3.1.17). Catalysed by 4-deoxy-L-threo-5-hexosulose-uronate ketol-isomerase: kduI (SHK19_15420).
  CDP-diacylglycerol <=> Phosphatidylglycerophosphate. CDP-diacylglycerol + sn-Glycerol 3-phosphate <=> CMP + Phosphatidylglycerophosphate (R01801, EC 2.7.8.5). Catalysed by CDP-diacylglycerol---glycerol-3-phosphate 3-phosphatidyltransferase: pgsA (SHK19_09715).
  CDP-diacylglycerol + Phosphatidylglycerol <=> Cardiolipin. Phosphatidylglycerol + CDP-diacylglycerol <=> Cardiolipin + CMP (R02030, EC 2.7.8.41). Catalysed by cardiolipin synthase (CMP-forming): SHK19_07995, SHK19_11040.
  D-Glucose 6-phosphate <=> D-Glucose. ATP + D-Glucose <=> ADP + D-Glucose 6-phosphate (R00299, EC 2.7.1.2). Catalysed by glucokinase: SHK19_04400, SHK19_13895, SHK19_13900.
  D-Glucose 6-phosphate <=> D-Fructose 6-phosphate (R00771, EC 5.3.1.9). Catalysed by glucose-6-phosphate isomerase: pgi.
  D-Glucose 6-phosphate <=> 1D-myo-Inositol 3-phosphate (R07324, EC 5.5.1.4). Catalysed by myo-inositol-1-phosphate synthase: SHK19_21985.
  D-Ornithine <=> 5-Amino-2-oxopentanoic acid. D-Ornithine + H2O + Oxygen <=> 5-Amino-2-oxopentanoic acid + Ammonia + Hydrogen peroxide (R02457, EC 1.4.3.3). Catalysed by D-amino-acid oxidase: SHK19_14515.
  D-Ornithine <=> D-Arginine. D-Arginine + H2O <=> D-Ornithine + Urea (R02458, EC 3.5.3.10). Catalysed by guanidinobutyrase / D-arginase: speB (SHK19_02780).
  Glutathione <=> Cys-Gly. Glutathione + H2O <=> Cys-Gly + L-Glutamate (R00494, EC 3.4.19.13). Catalysed by gamma-glutamyltranspeptidase / glutathione hydrolase: ggt (SHK19_03180).
  Cys-Gly <=> Glycine + L-Cysteine. Cys-Gly + H2O <=> L-Cysteine + Glycine (R00899, EC 3.4.11.1, 3.4.11.2). Catalysed by leucyl aminopeptidase: SHK19_06355, SHK19_09645; aminopeptidase N: pepN (SHK19_05940).
  Glutathione <=> (5-L-Glutamyl)-L-amino acid. Glutathione + L-Amino acid <=> Cys-Gly + (5-L-Glutamyl)-L-amino acid (R01262, EC 2.3.2.2). Catalysed by gamma-glutamyltranspeptidase / glutathione hydrolase: ggt.
  R-S-Glutathione <=> R-S-Cysteinylglycine. R-S-Glutathione + H2O <=> R-S-Cysteinylglycine + L-Glutamate (R03916, EC 2.3.2.2). Catalysed by gamma-glutamyltranspeptidase / glutathione hydrolase: ggt.
  R-S-Cysteinylglycine <=> S-Substituted L-cysteine. R-S-Cysteinylglycine + H2O <=> S-Substituted L-cysteine + Glycine (R04951, EC 3.4.11.1, 3.4.11.2). Catalysed by leucyl aminopeptidase: SHK19_06355, SHK19_09645; aminopeptidase N: pepN.
  Glutathione disulfide <=> Glutathione. Hydrogen peroxide + 2 Glutathione <=> Glutathione disulfide + 2 H2O (R00274, EC 1.11.1.9). Catalysed by glutathione peroxidase: SHK19_00265.
  L-Fuculose 1-phosphate <=> Glycerone phosphate. L-Fuculose 1-phosphate <=> Glycerone phosphate + (S)-Lactaldehyde (R02262, EC 4.1.2.17). Catalysed by L-fuculose-phosphate aldolase: SHK19_14940.
  4-Hydroxy-2-oxoglutarate <=> Glyoxylate. 4-Hydroxy-2-oxoglutarate <=> Pyruvate + Glyoxylate (R00470, EC 4.1.3.42). Catalysed by 2-dehydro-3-deoxyphosphogluconate aldolase / (4S)-4-hydroxy-2-oxoglutarate aldolase: eda.
  L-Asparagine <=> L-Aspartate. L-Asparagine + H2O <=> L-Aspartate + Ammonia (R00485, EC 3.5.1.1). Catalysed by L-asparaginase: SHK19_20330.
  Nitrile <=> Ammonia. Nitrile + 2 H2O <=> Carboxylate + Ammonia (R00540, EC 3.5.5.1). Catalysed by nitrilase: SHK19_09950.
  L-Asparagine <=> L-Aspartate. ATP + L-Aspartate + L-Glutamine + H2O <=> AMP + Diphosphate + L-Asparagine + L-Glutamate (R00578, EC 6.3.5.4). Catalysed by asparagine synthase (glutamine-hydrolysing): SHK19_09985.
  ITP <=> IMP. ITP + H2O <=> IMP + Diphosphate (R00720, EC 3.6.1.66). Catalysed by XTP/dITP diphosphohydrolase: rdgB.
  ITP <=> IDP. ATP + IDP <=> ADP + ITP (R00722, EC 2.7.4.6). Catalysed by nucleoside-diphosphate kinase: ndk.
  Ethanol <=> Acetaldehyde. Ethanol + NADP+ <=> Acetaldehyde + NADPH + H+ (R00746, EC 1.1.1.2). Catalysed by alcohol dehydrogenase (NADP+): SHK19_18530.
  Ethanol <=> Acetaldehyde. Ethanol + NAD+ <=> Acetaldehyde + NADH + H+ (R00754, EC 1.1.1.1). Catalysed by acetaldehyde dehydrogenase / alcohol dehydrogenase: SHK19_11000; alcohol dehydrogenase, propanol-preferring: SHK19_09460, SHK19_15645.
  D-Sorbitol <=> D-Fructose. D-Sorbitol + NAD+ <=> D-Fructose + NADH + H+ (R00875, EC 1.1.1.14). Catalysed by L-iditol 2-dehydrogenase: SHK19_02070.
  Dolichyl phosphate D-mannose <=> GDP-mannose + Dolichyl phosphate. GDP-mannose + Dolichyl phosphate <=> GDP + Dolichyl phosphate D-mannose (R01009, EC 2.4.1.83). Catalysed by dolichol-phosphate mannosyltransferase: SHK19_11320.
  Butanal <=> Butanoyl-CoA. Butanal + CoA + NAD+ <=> Butanoyl-CoA + NADH + H+ (R01172, EC 1.2.1.10). Catalysed by acetaldehyde dehydrogenase / alcohol dehydrogenase: SHK19_11000; acetaldehyde dehydrogenase: SHK19_12545.
  D-Xylose <=> D-Xylulose (R01432, EC 5.3.1.5). Catalysed by xylose isomerase: xylA.
  Cob(I)alamin <=> Cobamide coenzyme. ATP + Cob(I)alamin <=> Triphosphate + Cobamide coenzyme (R01492, EC 2.5.1.17). Catalysed by cob(I)alamin adenosyltransferase: SHK19_14545.
  Deoxycytidine <=> dCMP. dCMP + H2O <=> Deoxycytidine + Orthophosphate (R01664, EC 3.1.3.5). Catalysed by 5'-nucleotidase: SHK19_20940.
  Pyridoxal <=> Pyridoxamine. Pyridoxamine + H2O + Oxygen <=> Pyridoxal + Ammonia + Hydrogen peroxide (R01710, EC 1.4.3.5). Catalysed by pyridoxamine 5'-phosphate oxidase: pdxH.
  Pyridoxal <=> Pyridoxine. Pyridoxine + Oxygen <=> Pyridoxal + Hydrogen peroxide (R01711, EC 1.4.3.5). Catalysed by pyridoxamine 5'-phosphate oxidase: pdxH.
  (R)-S-Lactoylglutathione <=> (R)-Lactate. (R)-S-Lactoylglutathione + H2O <=> Glutathione + (R)-Lactate (R01736, EC 3.1.2.6). Catalysed by hydroxyacylglutathione hydrolase: SHK19_10335.
  O-Acetyl-L-homoserine <=> L-Homocysteine. O-Acetyl-L-homoserine + Thiosulfate + Thioredoxin + H+ <=> L-Homocysteine + Sulfite + Thioredoxin disulfide + Acetate (R02026). Catalysed by cystathionine gamma-synthase: SHK19_04710, SHK19_07450.
  Imidazole-4-acetaldehyde <=> Imidazole-4-acetate. Imidazole-4-acetaldehyde + NAD+ + H2O <=> Imidazole-4-acetate + NADH + H+ (R04065, EC 1.2.1.3). Catalysed by aldehyde dehydrogenase (NAD+): SHK19_09525, SHK19_12755, SHK19_15115, SHK19_16665, SHK19_17320.
  N-Methylhistamine <=> Methylimidazole acetaldehyde. N-Methylhistamine + H2O + Oxygen <=> Methylimidazole acetaldehyde + Ammonia + Hydrogen peroxide (R04674, EC 1.4.3.4). Catalysed by monoamine oxidase: SHK19_10090.
  Nicotinamide-beta-riboside <=> Nicotinamide. Nicotinamide-beta-riboside + Orthophosphate <=> Nicotinamide + alpha-D-Ribose 1-phosphate (R02294, EC 2.4.2.1). Catalysed by purine-nucleoside phosphorylase: SHK19_16610.
  Nicotinamide-beta-riboside <=> Nicotinamide D-ribonucleotide. Nicotinamide D-ribonucleotide + H2O <=> Nicotinamide-beta-riboside + Orthophosphate (R02323, EC 3.1.3.5). Catalysed by 5'-nucleotidase: SHK19_20940.
  Nicotinamide D-ribonucleotide <=> NAD+. NAD+ + H2O <=> AMP + Nicotinamide D-ribonucleotide (R00103, EC 3.6.1.22). Catalysed by NAD+ diphosphatase: nudC.
  Nicotinamide D-ribonucleotide <=> NAD+. ATP + Nicotinamide D-ribonucleotide <=> Diphosphate + NAD+ (R00137, EC 2.7.7.18). Catalysed by nicotinate-nucleotide adenylyltransferase: nadD.
  Nicotinamide D-ribonucleotide <=> Nicotinate D-ribonucleotide. Nicotinamide D-ribonucleotide + H2O <=> Nicotinate D-ribonucleotide + Ammonia (R02322, EC 3.5.1.42). Catalysed by nicotinamide-nucleotide amidase: SHK19_09725.
  L-Rhamnose <=> L-Rhamnulose (R02437, EC 5.3.1.14). Catalysed by L-rhamnose isomerase / sugar isomerase: rhaI (SHK19_20260).
  L-Rhamnulose <=> L-Rhamnulose 1-phosphate. ATP + L-Rhamnulose <=> ADP + L-Rhamnulose 1-phosphate (R03014, EC 2.7.1.5). Catalysed by rhamnulokinase: SHK19_20250.
  Deoxycytidine <=> Deoxyuridine. Deoxycytidine + H2O <=> Deoxyuridine + Ammonia (R02485, EC 3.5.4.5). Catalysed by cytidine deaminase: SHK19_16770.
  Deoxyuridine <=> dUMP. ATP + Deoxyuridine <=> ADP + dUMP (R02099, EC 2.7.1.21). Catalysed by thymidine kinase: SHK19_09170.
  Deoxyuridine <=> dUMP. dUMP + H2O <=> Deoxyuridine + Orthophosphate (R02102, EC 3.1.3.5). Catalysed by 5'-nucleotidase: SHK19_20940.
  Deoxyuridine <=> Uracil. Deoxyuridine + Orthophosphate <=> Uracil + 2-Deoxy-D-ribose 1-phosphate (R02484, EC 2.4.2.4, 2.4.2.1). Catalysed by thymidine phosphorylase: SHK19_16765; purine-nucleoside phosphorylase: SHK19_16610.
  (R)-S-Lactoylglutathione <=> Methylglyoxal. (R)-S-Lactoylglutathione <=> Glutathione + Methylglyoxal (R02530, EC 4.4.1.5). Catalysed by lactoylglutathione lyase: SHK19_20420.
  Mannitol <=> D-Mannitol 1-phosphate. Protein N(pi)-phospho-L-histidine + Mannitol <=> Protein histidine + D-Mannitol 1-phosphate (R02704, EC 2.7.1.197). Catalysed by mannitol PTS system EIICBA or EIICB component: SHK19_02075.
  beta-D-Fructose 6-phosphate <=> alpha-D-Glucose 6-phosphate. alpha-D-Glucose 6-phosphate <=> beta-D-Fructose 6-phosphate (R02740, EC 5.3.1.9). Catalysed by glucose-6-phosphate isomerase: pgi.
  2-Deoxy-D-ribose 5-phosphate <=> D-Glyceraldehyde 3-phosphate. 2-Deoxy-D-ribose 5-phosphate <=> D-Glyceraldehyde 3-phosphate + Acetaldehyde (R01066, EC 4.1.2.4). Catalysed by deoxyribose-phosphate aldolase: deoC (SHK19_16660).
  3-Oxoacyl-[acyl-carrier protein] <=> (3R)-3-Hydroxyacyl-[acyl-carrier protein]. (3R)-3-Hydroxyacyl-[acyl-carrier protein] + NADP+ <=> 3-Oxoacyl-[acyl-carrier protein] + NADPH + H+ (R02767, EC 1.1.1.100). Catalysed by 3-oxoacyl-[acyl-carrier protein] reductase: fabG, SHK19_11795, SHK19_12990, SHK19_18740.
  UDP-N-acetylmuramoyl-L-alanine <=> UDP-N-acetylmuramoyl-L-alanyl-D-glutamate. ATP + UDP-N-acetylmuramoyl-L-alanine + D-Glutamate <=> ADP + Orthophosphate + UDP-N-acetylmuramoyl-L-alanyl-D-glutamate (R02783, EC 6.3.2.9). Catalysed by UDP-N-acetylmuramoylalanine--D-glutamate ligase: murD (SHK19_13675).
  UDP-N-acetylmuramoyl-L-alanyl-gamma-D-glutamyl-L-lysine <=> UDPMurNAc(oyl-L-Ala-D-gamma-Glu-L-Lys-D-Ala-D-Ala). ATP + UDP-N-acetylmuramoyl-L-alanyl-gamma-D-glutamyl-L-lysine + D-Alanyl-D-alanine <=> ADP + Orthophosphate + UDPMurNAc(oyl-L-Ala-D-gamma-Glu-L-Lys-D-Ala-D-Ala) (R04573, EC 6.3.2.10). Catalysed by UDP-N-acetylmuramoyl-tripeptide--D-alanyl-D-alanine ligase: murF.
  UDPMurNAc(oyl-L-Ala-D-gamma-Glu-L-Lys-D-Ala-D-Ala) <=> MurAc(oyl-L-Ala-D-gamma-Glu-L-Lys-D-Ala-D-Ala)-diphospho-undecaprenol. UDPMurNAc(oyl-L-Ala-D-gamma-Glu-L-Lys-D-Ala-D-Ala) + di-trans,poly-cis-Undecaprenyl phosphate <=> UMP + MurAc(oyl-L-Ala-D-gamma-Glu-L-Lys-D-Ala-D-Ala)-diphospho-undecaprenol (R05629, EC 2.7.8.13). Catalysed by phospho-N-acetylmuramoyl-pentapeptide-transferase: mraY.
  MurAc(oyl-L-Ala-D-gamma-Glu-L-Lys-D-Ala-D-Ala)-diphospho-undecaprenol <=> Undecaprenyl-diphospho-N-acetylmuramoyl-(N-acetylglucosamine)-L-alanyl-gamma-D-glutamyl-L-lysyl-D-alanyl-D-alanine. MurAc(oyl-L-Ala-D-gamma-Glu-L-Lys-D-Ala-D-Ala)-diphospho-undecaprenol + UDP-N-acetyl-alpha-D-glucosamine <=> Undecaprenyl-diphospho-N-acetylmuramoyl-(N-acetylglucosamine)-L-alanyl-gamma-D-glutamyl-L-lysyl-D-alanyl-D-alanine + UDP (R05662, EC 2.4.1.227). Catalysed by UDP-N-acetylglucosamine--N-acetylmuramyl-(pentapeptide) pyrophosphoryl-undecaprenol N-acetylglucosamine transferase: murG.
  XTP <=> Xanthosine 5'-phosphate. XTP + H2O <=> Xanthosine 5'-phosphate + Diphosphate (R02720, EC 3.6.1.66). Catalysed by XTP/dITP diphosphohydrolase: rdgB.
  5-Hydroxyindoleacetaldehyde <=> Serotonin. Serotonin + H2O + Oxygen <=> 5-Hydroxyindoleacetaldehyde + Ammonia + Hydrogen peroxide (R02908, EC 1.4.3.4). Catalysed by monoamine oxidase: SHK19_10090.
  Pantetheine <=> Pantetheine 4'-phosphate. ATP + Pantetheine <=> ADP + Pantetheine 4'-phosphate (R02971, EC 2.7.1.33). Catalysed by type I pantothenate kinase: coaA; type III pantothenate kinase: SHK19_01555.
  UDP-N-acetylmuramoyl-L-alanine <=> UDP-N-acetylmuramate. ATP + UDP-N-acetylmuramate + L-Alanine <=> ADP + Orthophosphate + UDP-N-acetylmuramoyl-L-alanine (R03193, EC 6.3.2.8). Catalysed by UDP-N-acetylmuramate--alanine ligase: murC (SHK19_13660).
  O-Acetyl-L-homoserine <=> L-Cystathionine. O-Acetyl-L-homoserine + L-Cysteine <=> L-Cystathionine + Acetate (R03217, EC 2.5.1.48). Catalysed by cystathionine gamma-synthase: SHK19_04710, SHK19_07450.
  4-Trimethylammoniobutanal <=> 4-Trimethylammoniobutanoate. 4-Trimethylammoniobutanal + NAD+ + H2O <=> 4-Trimethylammoniobutanoate + NADH + H+ (R03283, EC 1.2.1.3). Catalysed by aldehyde dehydrogenase (NAD+): SHK19_09525, SHK19_12755, SHK19_15115, SHK19_16665, SHK19_17320.
  2-Carboxy-2,5-dihydro-5-oxofuran-2-acetate <=> 2-Oxo-2,3-dihydrofuran-5-acetate. 2-Carboxy-2,5-dihydro-5-oxofuran-2-acetate <=> 2-Oxo-2,3-dihydrofuran-5-acetate + CO2 (R03470, EC 4.1.1.44). Catalysed by 4-carboxymuconolactone decarboxylase: SHK19_12740.
  Carbamate <=> Carbamoyl phosphate. ATP + Carbamate <=> ADP + Carbamoyl phosphate (R01395, EC 2.7.2.2, 6.3.5.5). Catalysed by carbamate kinase: arcC; carbamoyl-phosphate synthase large subunit: carB; carbamoyl-phosphate synthase small subunit: carA.
  D-Allose 6-phosphate <=> D-Allulose 6-phosphate (R09030, EC 5.3.1.6). Catalysed by ribose 5-phosphate isomerase B: SHK19_16575.
  L-Selenocysteine <=> L-Alanine + Hydrogen selenide. L-Selenocysteine + Reduced acceptor <=> Hydrogen selenide + L-Alanine + Acceptor (R03599, EC 4.4.1.16). Catalysed by cysteine desulfurase / selenocysteine lyase: SHK19_11905.
  Aminoacetone <=> Methylglyoxal. Aminoacetone + H2O + Oxygen <=> Methylglyoxal + Ammonia + Hydrogen peroxide (R02529, EC 1.4.3.4). Catalysed by monoamine oxidase: SHK19_10090.
  Phylloquinone <=> Phylloquinol. Phylloquinone + NADH + H+ <=> Phylloquinol + NAD+ (R03816, EC 1.6.5.2). Catalysed by NAD(P)H dehydrogenase (quinone): SHK19_01875, SHK19_03235.
  Glutaminyl-tRNA <=> L-Glutamyl-tRNA(Gln). Glutaminyl-tRNA + L-Glutamate + Orthophosphate + ADP <=> L-Glutamyl-tRNA(Gln) + L-Glutamine + ATP + H2O (R03905, EC 6.3.5.7). Catalysed by aspartyl-tRNA(Asn)/glutamyl-tRNA(Gln) amidotransferase subunit A: gatA (SHK19_06735); aspartyl-tRNA(Asn)/glutamyl-tRNA(Gln) amidotransferase subunit B: gatB (SHK19_06740); aspartyl-tRNA(Asn)/glutamyl-tRNA(Gln) amidotransferase subunit C: gatC (SHK19_06730).
  3-Hydroxyisovaleryl-CoA <=> 3-Methylcrotonyl-CoA. 3-Hydroxyisovaleryl-CoA <=> 3-Methylcrotonyl-CoA + H2O (R04137, EC 4.2.1.17). Catalysed by enoyl-CoA hydratase: SHK19_07955, SHK19_12295, SHK19_15775; 3-hydroxyacyl-CoA dehydrogenase / enoyl-CoA hydratase / 3-hydroxybutyryl-CoA epimerase: SHK19_00370.
  (2S,3S)-3-Hydroxy-2-methylbutanoyl-CoA <=> 2-Methylacetoacetyl-CoA. (2S,3S)-3-Hydroxy-2-methylbutanoyl-CoA + NAD+ <=> 2-Methylacetoacetyl-CoA + NADH + H+ (R04203, EC 1.1.1.35). Catalysed by 3-hydroxyacyl-CoA dehydrogenase / enoyl-CoA hydratase / 3-hydroxybutyryl-CoA epimerase: SHK19_00370.
  (2S,3S)-3-Hydroxy-2-methylbutanoyl-CoA <=> 2-Methylbut-2-enoyl-CoA. (2S,3S)-3-Hydroxy-2-methylbutanoyl-CoA <=> 2-Methylbut-2-enoyl-CoA + H2O (R04204, EC 4.2.1.17). Catalysed by enoyl-CoA hydratase: SHK19_07955, SHK19_12295, SHK19_15775; 3-hydroxyacyl-CoA dehydrogenase / enoyl-CoA hydratase / 3-hydroxybutyryl-CoA epimerase: SHK19_00370.
  2-Methylbut-2-enoyl-CoA <=> (S)-2-Methylbutanoyl-CoA. (S)-2-Methylbutanoyl-CoA + Acceptor <=> 2-Methylbut-2-enoyl-CoA + Reduced acceptor (R03172, EC 1.3.8.5, 1.3.8.7). Catalysed by acyl-CoA dehydrogenase: SHK19_00475, SHK19_05460, SHK19_09445, SHK19_09490, SHK19_11645; short-chain 2-methylacyl-CoA dehydrogenase: SHK19_16340.
  4-Hydroxyphenylethanol <=> 4-Hydroxyphenylacetaldehyde. 4-Hydroxyphenylethanol + NAD+ <=> 4-Hydroxyphenylacetaldehyde + NADH + H+ (R04304, EC 1.1.1.90). Catalysed by aryl-alcohol dehydrogenase: SHK19_14100.
  Cortolone <=> Tetrahydrocortisone. Cortolone + NAD+ <=> Tetrahydrocortisone + NADH + H+ (R04831, EC 1.1.1.53). Catalysed by 3alpha(or 20beta)-hydroxysteroid dehydrogenase: SHK19_12595, SHK19_12800.
  Cortol <=> Urocortisol. Cortol + NAD+ <=> Urocortisol + NADH + H+ (R04834, EC 1.1.1.53). Catalysed by 3alpha(or 20beta)-hydroxysteroid dehydrogenase: SHK19_12595, SHK19_12800.
  Pregnanediol <=> Pregnanolone. Pregnanediol + NAD+ <=> Pregnanolone + NADH + H+ (R04847, EC 1.1.1.53). Catalysed by 3alpha(or 20beta)-hydroxysteroid dehydrogenase: SHK19_12595, SHK19_12800.
  Phenylpropanoate <=> cis-3-(Carboxy-ethyl)-3,5-cyclo-hexadiene-1,2-diol. Phenylpropanoate + Oxygen + NADH + H+ <=> cis-3-(Carboxy-ethyl)-3,5-cyclo-hexadiene-1,2-diol + NAD+ (R06782, EC 1.14.12.19). Catalysed by 3-phenylpropionate/trans-cinnamate dioxygenase ferredoxin reductase component: SHK19_02660; 3-phenylpropionate/trans-cinnamate dioxygenase ferredoxin component: SHK19_11915.
  5-Hydroxyindoleacetaldehyde <=> 5-Hydroxyindoleacetate. 5-Hydroxyindoleacetaldehyde + NAD+ + H2O <=> 5-Hydroxyindoleacetate + H+ + NADH (R04903, EC 1.2.1.3). Catalysed by aldehyde dehydrogenase (NAD+): SHK19_09525, SHK19_12755, SHK19_15115, SHK19_16665, SHK19_17320.
  5-Hydroxykynurenamine <=> 4,6-Dihydroxyquinoline. 5-Hydroxykynurenamine + H2O + Oxygen <=> 4,6-Dihydroxyquinoline + Ammonia + Hydrogen peroxide + H2O (R04908, EC 1.4.3.4). Catalysed by monoamine oxidase: SHK19_10090.
  5-Hydroxykynurenamine <=> 5-Hydroxykynurenine. 5-Hydroxykynurenamine + CO2 <=> 5-Hydroxykynurenine (R04909, EC 4.1.1.28). Catalysed by aromatic-L-amino-acid/L-tryptophan decarboxylase: SHK19_14135.
  L-Selenocysteine <=> L-Selenocystathionine. O-Phosphorylhomoserine + L-Selenocysteine <=> L-Selenocystathionine + Orthophosphate (R04944, EC 2.5.1.48). Catalysed by cystathionine gamma-synthase: SHK19_04710, SHK19_07450.
  L-Selenocystathionine <=> Selenohomocysteine. L-Selenocystathionine + H2O <=> Selenohomocysteine + Ammonia + Pyruvate (R04941, EC 4.4.1.13). Catalysed by cysteine-S-conjugate beta-lyase: SHK19_21225.
  Selenohomocysteine <=> L-Selenomethionine. Selenohomocysteine + 5-Methyltetrahydropteroyltri-L-glutamate <=> L-Selenomethionine + Tetrahydropteroyltri-L-glutamate (R09365, EC 2.1.1.13). Catalysed by 5-methyltetrahydrofolate--homocysteine methyltransferase: metH.
  L-Selenomethionine <=> Selenomethionyl-tRNA(Met). ATP + L-Selenomethionine + tRNA(Met) <=> AMP + Diphosphate + Selenomethionyl-tRNA(Met) (R04773, EC 6.1.1.10). Catalysed by methionyl-tRNA synthetase: metG (SHK19_06035).
  L-Selenocysteine <=> L-Selenocystathionine. O-Succinyl-L-homoserine + L-Selenocysteine <=> L-Selenocystathionine + Succinate (R04946, EC 2.5.1.48). Catalysed by cystathionine gamma-synthase: SHK19_04710, SHK19_07450.
  trans-3-Chloroacrylic acid <=> trans-3-Chloroallyl aldehyde. trans-3-Chloroallyl aldehyde + H2O <=> trans-3-Chloroacrylic acid + 2 H+ (R05237, EC 1.2.1.3). Catalysed by aldehyde dehydrogenase (NAD+): SHK19_09525, SHK19_12755, SHK19_15115, SHK19_16665, SHK19_17320.
  trans-3-Chloroallyl aldehyde <=> trans-3-Chloro-2-propene-1-ol. trans-3-Chloro-2-propene-1-ol + NAD+ <=> trans-3-Chloroallyl aldehyde + NADH + H+ (R05233, EC 1.1.1.1). Catalysed by acetaldehyde dehydrogenase / alcohol dehydrogenase: SHK19_11000; alcohol dehydrogenase, propanol-preferring: SHK19_09460, SHK19_15645.
  trans-3-Chloro-2-propene-1-ol <=> trans-1,3-Dichloropropene. trans-1,3-Dichloropropene + H2O <=> trans-3-Chloro-2-propene-1-ol + Hydrochloric acid (R05367, EC 3.8.1.5). Catalysed by haloalkane dehalogenase: SHK19_03590.
  cis-3-Chloroacrylic acid <=> cis-3-Chloroallyl aldehyde. cis-3-Chloroallyl aldehyde + H2O <=> cis-3-Chloroacrylic acid + 2 H+ (R05238, EC 1.2.1.3). Catalysed by aldehyde dehydrogenase (NAD+): SHK19_09525, SHK19_12755, SHK19_15115, SHK19_16665, SHK19_17320.
  cis-3-Chloroallyl aldehyde <=> cis-3-Chloro-2-propene-1-ol. cis-3-Chloro-2-propene-1-ol + NAD+ <=> cis-3-Chloroallyl aldehyde + NADH + H+ (R05234, EC 1.1.1.1). Catalysed by acetaldehyde dehydrogenase / alcohol dehydrogenase: SHK19_11000; alcohol dehydrogenase, propanol-preferring: SHK19_09460, SHK19_15645.
  cis-3-Chloro-2-propene-1-ol <=> cis-1,3-Dichloropropene. cis-1,3-Dichloropropene + H2O <=> cis-3-Chloro-2-propene-1-ol + Hydrochloric acid (R05368, EC 3.8.1.5). Catalysed by haloalkane dehalogenase: SHK19_03590.
  Chloroacetic acid <=> Chloroacetaldehyde. Chloroacetaldehyde + NAD+ + H2O <=> Chloroacetic acid + NADH + H+ (R05286, EC 1.2.1.3). Catalysed by aldehyde dehydrogenase (NAD+): SHK19_09525, SHK19_12755, SHK19_15115, SHK19_16665, SHK19_17320.
  2-Chloroethanol <=> 1,2-Dichloroethane. 1,2-Dichloroethane + H2O <=> 2-Chloroethanol + Hydrochloric acid (R05284, EC 3.8.1.5). Catalysed by haloalkane dehalogenase: SHK19_03590.
  L-Allothreonine <=> Glycine. L-Allothreonine <=> Glycine + Acetaldehyde (R06171, EC 4.1.2.48). Catalysed by threonine aldolase: SHK19_13810.
  Linamarin <=> Acetone cyanohydrin. Linamarin + H2O <=> Acetone cyanohydrin + beta-D-Glucose (R10040, EC 3.2.1.21). Catalysed by beta-glucosidase: SHK19_18275, SHK19_21230.
  (S)-2-Aminobutanoate <=> 2-Oxobutanoate. (S)-2-Aminobutanoate + 2-Oxoglutarate <=> 2-Oxobutanoate + L-Glutamate (R10991, EC 2.6.1.42). Catalysed by branched-chain amino acid aminotransferase: SHK19_07030, SHK19_10215.
  (S)-2-Aminobutanoate <=> gamma-L-Glutamyl-L-2-aminobutyrate. ATP + L-Glutamate + (S)-2-Aminobutanoate <=> ADP + Orthophosphate + gamma-L-Glutamyl-L-2-aminobutyrate (R10993, EC 6.3.2.2). Catalysed by glutamate---cysteine ligase: SHK19_14850.
  gamma-L-Glutamyl-L-2-aminobutyrate <=> Ophthalmate. ATP + gamma-L-Glutamyl-L-2-aminobutyrate + Glycine <=> ADP + Orthophosphate + Ophthalmate (R10994, EC 6.3.2.3). Catalysed by glutathione synthase: SHK19_14855.
  Daidzin <=> Daidzein. Daidzin + H2O <=> Daidzein + beta-D-Glucose (R13051, EC 3.2.1.21). Catalysed by beta-glucosidase: SHK19_18275, SHK19_21230.
  Acyl-[acyl-carrier protein] + Malonyl-[acyl-carrier protein] <=> 3-Oxoacyl-[acyl-carrier protein] + CO2 + Acyl-carrier protein (R02768, EC 2.3.1.179). Catalysed by 3-oxoacyl-[acyl-carrier-protein] synthase II: SHK19_08760.
  1,3,4,6-Tetrachloro-1,4-cyclohexadiene + H2O <=> 2,4,5-Trichloro-2,5-cyclohexadiene-1-ol + Hydrochloric acid (R05369, EC 3.8.1.5). Catalysed by haloalkane dehalogenase: SHK19_03590.
  2,4,5-Trichloro-2,5-cyclohexadiene-1-ol + H2O <=> 2,5-Dichloro-2,5-cyclohexadiene-1,4-diol + Hydrochloric acid (R05370, EC 3.8.1.5). Catalysed by haloalkane dehalogenase: SHK19_03590.

Other genes on the map:
  SHK19_05640: fatty acid desaturase [K00507; EC 1.14.19.1]
  SHK19_19050: nuclear transport factor 2 family protein [K01822; EC 5.3.3.1]
  SHK19_19675: nuclear transport factor 2 family protein [K01822; EC 5.3.3.1]
  atpB (SHK19_14600): F-type H+-transporting ATPase subunit a [K02108]
  atpE (SHK19_14595): F-type H+-transporting ATPase subunit c [K02110]
  atpA (SHK19_14580): (GenBank) F0F1 ATP synthase subunit alpha [K02111; EC 7.1.2.2, 7.2.2.1]
  atpD (SHK19_14570): (GenBank) F0F1 ATP synthase subunit beta [K02112; EC 7.1.2.2, 7.2.2.1]
  SHK19_14575: F0F1 ATP synthase subunit gamma [K02115]
  ctaD (SHK19_02635): (GenBank) cytochrome c oxidase subunit I [K02274; EC 7.1.1.9]
  ctaD (SHK19_14065): (GenBank) cytochrome c oxidase subunit I [K02274; EC 7.1.1.9]
  coxB (SHK19_14070): (GenBank) cytochrome c oxidase subunit II [K02275; EC 7.1.1.9]
  SHK19_14030: heme-copper oxidase subunit III [K02276; EC 7.1.1.9]
  SHK19_04410: glucosamine-6-phosphate deaminase [K02564; EC 3.5.99.6]
  SHK19_13695: penicillin-binding protein 2 [K03587; EC 3.4.16.4]
  SHK19_18950: NAD(P)/FAD-dependent oxidoreductase [K03885; EC 1.6.5.9]
  SHK19_14035: c-type cytochrome [K03889; EC 7.1.1.8]
  SHK19_14040: Rieske 2Fe-2S domain-containing protein [K03890; EC 7.1.1.8]
  SHK19_14045: ubiquinol-cytochrome c reductase cytochrome b subunit [K03891; EC 7.1.1.8]
  SHK19_00145: penicillin-binding protein 2 [K05364]
  mrdA (SHK19_15930): (GenBank) penicillin-binding protein 2 [K05515; EC 3.4.16.4]
  dacB (SHK19_01450): (GenBank) D-alanyl-D-alanine carboxypeptidase/D-alanyl-D-alanine-endopeptidase [K07259; EC 3.4.16.4, 3.4.21.-]
  SHK19_15340: M15 family metallopeptidase [K07260; EC 3.4.17.14]
  SHK19_14060: cytochrome c oxidase subunit 4 [K27109; EC 7.1.1.9]

Modules complete in this genome:
  Valine/isoleucine biosynthesis, pyruvate => valine / 2-oxobutanoate => isoleucine (M00019)
  Serine biosynthesis, glycerate-3P => serine (M00020)
  Tetrahydrofolate biosynthesis, GTP => THF (M00126)
  Histidine biosynthesis, PRPP => histidine (M00026)
  Ornithine biosynthesis, glutamate => ornithine (M00028)
  Adenine ribonucleotide biosynthesis, IMP => ADP,ATP (M00049)
  Guanine ribonucleotide biosynthesis, IMP => GDP,GTP (M00050)
  Pyrimidine ribonucleotide biosynthesis, UMP => UDP/UTP,CDP/CTP (M00052)
  Deoxyribonucleotide biosynthesis, ADP/GDP/CDP/UDP => dATP/dGTP/dCTP/dUTP (M00053)
  beta-Oxidation, acyl-CoA synthesis (M00086)
  NADH:quinone oxidoreductase, prokaryotes (M00144)
  Citrate cycle, first carbon oxidation, oxaloacetate => 2-oxoglutarate (M00010)
  Citrate cycle, second carbon oxidation, 2-oxoglutarate => oxaloacetate (M00011)
  Glycolysis, core module involving three-carbon compounds (M00002)
  Gluconeogenesis, oxaloacetate => fructose-6P (M00003)
  Pentose phosphate pathway (Pentose phosphate cycle) (M00004)
  PRPP biosynthesis, ribose-5P => PRPP (M00005)
  Pentose phosphate pathway, oxidative phase, glucose-6P => ribulose-5P (M00006)
  Glycolysis (Embden-Meyerhof pathway), glucose => pyruvate (M00001)
  NAD biosynthesis, aspartate => quinolinate => NAD (M00115)
  Glutathione biosynthesis, glutamate => glutathione (M00118)
  Pentose phosphate pathway, non-oxidative phase, fructose-6P => ribose-5P (M00007)
  Entner-Doudoroff pathway, glucose-6P => glyceraldehyde-3P + pyruvate (M00008)
  Proline biosynthesis, glutamate => proline (M00015)
  Lysine biosynthesis, succinyl-DAP pathway, aspartate => lysine (M00016)
  Threonine biosynthesis, aspartate => homoserine => threonine (M00018)
  Coenzyme A biosynthesis, pantothenate => CoA (M00120)
  Biotin biosynthesis, pimeloyl-ACP/CoA => biotin (M00123)
  Propanoyl-CoA metabolism, propanoyl-CoA => succinyl-CoA (M00741)
  Cytochrome bc1 complex respiratory unit (M00151)
  Cytochrome c oxidase, prokaryotes (M00155)
  Betaine biosynthesis, choline => betaine (M00555)
  Glycine cleavage system (M00621)
  Isoleucine biosynthesis, threonine => 2-oxobutanoate => isoleucine (M00570)
  F-type ATPase, prokaryotes and chloroplasts (M00157)
  Leucine biosynthesis, 2-oxoisovalerate => 2-oxoisocaproate (M00432)
  Fatty acid biosynthesis, initiation (M00082)
  Pyruvate oxidation, pyruvate => acetyl-CoA (M00307)
  beta-Oxidation (M00087)
  Arginine biosynthesis, ornithine => arginine (M00844)
  Siroheme biosynthesis, glutamyl-tRNA => siroheme (M00846)
  dTDP-L-Rha biosynthesis, Glc-1P => dTDP-L-Rha (M00793)
  Lipoic acid biosynthesis, plants and bacteria, octanoyl-ACP => dihydrolipoyl-E2/H (M00881)
  Pyrimidine deoxyribonucleotide biosynthesis, UDP => dTTP (M00938)
  Betaine degradation, bacteria, betaine => pyruvate (M00975)
  Proline degradation, proline => glutamate (M00970)
  Proline metabolism (M00972)
  Heme biosynthesis, bacteria, glutamyl-tRNA => coproporphyrin III => heme (M00926)
  UDP-GlcNAc biosynthesis, prokaryotes, Fru-6P => UDP-GlcNAc (M00909)
  Adenine ribonucleotide degradation, AMP => Urate (M00958)
  Pyridoxal phosphate biosynthesis, R5P + glyceraldehyde-3P + glutamine => pyridoxal-P (M00916)
  UDP-MurNAc biosynthesis, Fru-6P => UDP-MurNAc (M00995)
  Ornithine-ammonia cycle (M00978)
  UDP-Galf biosynthesis, UDP-Glc => UDP-Galf (M01004)
  GDP-Man biosynthesis, Fru-6P => GDP-Man (M01000)
